Cardiolipin Biosynthesis CL(18:1(9Z)/20:5(5Z,8Z,11Z,14Z,17Z)/22:6(4Z,7Z,10Z,13Z,16Z,19Z)/18:2(9Z,12Z)) (SMP0215902, PW217595)

Organism: Homo sapiens
Category: Metabolite Pathway / Metabolic

Summary:
Cardiolipin (CL) is an important component of the inner mitochondrial membrane where it constitutes about 20% of the total lipid composition. It is essential for the optimal function of numerous enzymes that are involved in mitochondrial energy metabolism (Wikipedia). Cardiolipin biosynthesis occurs mainly in the mitochondria, but there also exists an alternative synthesis route for CDP-diacylglycerol that takes place in the endoplasmic reticulum. This second route may supplement this pathway. All membrane-localized enzymes are coloured dark green in the image. First, dihydroxyacetone phosphate (or glycerone phosphate) from glycolysis is used by the cytosolic enzyme glycerol-3-phosphate dehydrogenase [NAD(+)] to synthesize sn-glycerol 3-phosphate. Second, the mitochondrial outer membrane enzyme glycerol-3-phosphate acyltransferase esterifies an acyl-group to the sn-1 position of sn-glycerol 3-phosphate to form 1-acyl-sn-glycerol 3-phosphate (lysophosphatidic acid or LPA). Third, the enzyme 1-acyl-sn-glycerol-3-phosphate acyltransferase converts LPA into phosphatidic acid (PA or 1,2-diacyl-sn-glycerol 3-phosphate) by esterifying an acyl-group to the sn-2 position of the glycerol backbone. PA is then transferred to the inner mitochondrial membrane to continue cardiolipin synthesis. Fourth, magnesium-dependent phosphatidate cytidylyltransferase catalyzes the conversion of PA into CDP-diacylglycerol. Fifth, CDP-diacylglycerol--glycerol-3-phosphate 3-phosphatidyltransferase synthesizes phosphatidylglycerophosphate (PGP). Sixth, phosphatidylglycerophosphatase and protein-tyrosine phosphatase dephosphorylates PGP to form phosphatidylglycerol (PG). Last, cardiolipin synthase catalyzes the synthesis of cardiolipin by transferring a phosphatidyl group from a second CDP-diacylglycerol to PG. It requires a divalent metal cation cofactor.

Reactions among these elements:
1. Dihydroxyacetone phosphate + NADH => Glycerol 3-phosphate + NAD; catalysed by Glycerol-3-phosphate dehydrogenase [NAD(+)], cytoplasmic (GPD1)
2. CDP-DG(18:1(9Z)/20:5(5Z,8Z,11Z,14Z,17Z)) + Glycerol 3-phosphate => PGP(18:1(9Z)/20:5(5Z,8Z,11Z,14Z,17Z)) + Cytidine monophosphate; catalysed by CDP-diacylglycerol--glycerol-3-phosphate 3-phosphatidyltransferase, mitochondrial
3. Oleoyl-CoA + Glycerol 3-phosphate => Coenzyme A + LysoPA(18:1(9Z)/0:0); catalysed by Glycerol-3-phosphate acyltransferase (GPAM), glycerol-3-phosphate acyltransferase
4. LysoPA(18:1(9Z)/0:0) + Eicosapentaenoyl-CoA => Coenzyme A + PA(18:1(9Z)/20:5(5Z,8Z,11Z,14Z,17Z)); catalysed by 1-Acyl-sn-glycerol-3-phosphate acyltransferase epsilon

Proteins:
Glycerol-3-phosphate dehydrogenase [NAD(+)], cytoplasmic (GPD1, P21695); 1-Acyl-sn-glycerol-3-phosphate acyltransferase epsilon (AGPAT5, Q9NUQ2); Phosphatidate cytidylyltransferase 2 (CDS2, O95674); CDP-diacylglycerol--glycerol-3-phosphate 3-phosphatidyltransferase, mitochondrial (PGS1, Q32NB8); Phosphatidylglycerophosphatase and protein-tyrosine phosphatase 1 (PTPMT1, Q8WUK0); Cardiolipin synthase (CRLS1, Q9UJA2); Glycerol-3-phosphate acyltransferase

Genes in the diagram:
GPAM

Metabolites:
CDP-DG(18:1(9Z)/20:5(5Z,8Z,11Z,14Z,17Z)); CDP-DG(22:6(4Z,7Z,10Z,13Z,16Z,19Z)/18:2(9Z,12Z)); Coenzyme A; Cytidine monophosphate; Cytidine triphosphate; Dihydroxyacetone phosphate; Eicosapentaenoyl-CoA; Glycerol 3-phosphate; Hydrogen Ion; LysoPA(18:1(9Z)/0:0); NAD; NADH; Oleoyl-CoA; PA(18:1(9Z)/20:5(5Z,8Z,11Z,14Z,17Z)); PG(16:0/16:0); PGP(18:1(9Z)/20:5(5Z,8Z,11Z,14Z,17Z)); Phosphate; Pyrophosphate; Water

References:
PMID 16678169, PMID 21173190, PMID 22409430, PMID 16460752, PMID 24549054, PMID 7772607, PMID 14702039, PMID 17974005